One subsystem of 1430899.3 (emmamglass/ProbioticsAndWomensHealth), a genome-scale metabolic model of Listeria fleischmannii 1991: 3 reactions and 18 genes.
The model file names no subsystems; reactions are grouped by the subsystem or pathway that their identifiers have in BiGG, VMH, KEGG or MetaCyc, so a group may be only a fragment of its pathway.
Identifiers like bce:BC0441 are KEGG genes, often of other species, which seem to stand in for this genome's matching genes.

reaction | equation | compartment | EC | gene rule | PMID
Hexokinase | D-Glucose + ATP ⇌ D-glucose-6-phosphate + ADP + H+ | cytosol | 2.7.1.1, 2.7.1.2 | bce:BC0441 or myl:C3E77_01360 or rgu:A4W93_04245 or brh:RBRH_01407 or lio:JL53_02805 or miu:ABE85_02535 or liv:LIV_1290 or ptx:ABW99_20025 or bpw:WESB_1395 or tep:TepRe1_2104 or vne:CFK40_04740 or lcr:LCRIS_00900 | -
Myo-Inositol-1(Or 4)-Monophosphatase | Inositol 3-phosphate + H2O → Phosphate + L-Inositol | cytosol | 3.1.3.25 | lsg:lse_0956 or eat:EAT1b_2794 | -
myo-Inositol:NAD+ 2-oxidoreductase | NAD + L-Inositol ⇌ 2-Inosose + NADH + H+ | cytosol | 1.1.1.18 | plm:Plim_2996 or muh:HYN43_022425 or tsn:W908_00985 or pjd:Pjdr2_0741 | -

Subsystem: Streptomycin biosynthesis